AGORA2 Escherichia coli KTE63: Bile acid metabolism
Organism: Escherichia coli KTE63
6 reactions and 2 genes.

1. 7-alpha-hydroxysteroid dehydrogenase
   Cholate + NAD+ <=> 3alpha,12alpha-Dihydroxy-7-oxo-5beta-cholanate + H+ + NADH  (cytosol)

2. 7-alpha hydroxysteroid dehydrogenase, NAD+ dependent, cholate specific, periplasmatic
   Cholate [periplasm] + NAD+ [cytosol] <=> 3alpha,12alpha-Dihydroxy-7-oxo-5beta-cholanate [periplasm] + H+ [cytosol] + NADH [cytosol]

3. 7-alpha hydroxysteroid dehydrogenase, NAD+ dependent, chenodeoxycholate specific, periplasmatic
   chenodeoxycholate [periplasm] + NAD+ [cytosol] <=> 7-Dehydrochenodeoxycholate [periplasm] + H+ [cytosol] + NADH [cytosol]

4. Glycodeoxycholate hydrolysis by bile salt hydrolase (EC 3.5.1.24), periplasmatic
   Glycodeoxycholic Acid + H2O => deoxycholic acid + Glycine + H+  (periplasm)

5. rxn03289
   3alpha,7alpha,12alpha,24-Tetrahydroxy-5beta-cholestanoyl-CoA + NAD+ <=> 3alpha,7alpha,12alpha-trihydroxy-24-oxo-5beta-cholestan-26-oyl-CoA(4-) + H+ + NADH  (cytosol)
   Genes: A1SY_RS00080 or A1SY_RS07860

6. Taurodeoxycholate hydrolysis by bile salt hydrolase (EC 3.5.1.24), periplasmatic
   H2O + Taurodeoxycholic acid => deoxycholic acid + Taurine  (periplasm)

Genes: A1SY_RS00080, A1SY_RS07860